Taurine and hypotaurine metabolism in an organism or community that the file does not name
Subsystem of 1496.2545.PATRIC.KEGGprot.bhi (csbl/cdifficile_diet_interactions), a genome-scale metabolic model of an organism or community that the file does not name. It holds 3 reactions and 6 genes.
The model file names no subsystems; reactions are grouped by the subsystem or pathway that their identifiers have in BiGG, VMH, KEGG or MetaCyc, so a group may be only a fragment of its pathway.
The model names genes by KEGG entries, such as cdf:CD630_11750. These are probably homologs, not this organism's own genes.

reaction | equation | compartment | EC | gene rule | PMID
rxn34299_c: Acetate Kinase (Ec:2.7.2.1) | ATP + Acetate <-> Acetylphosphate + ADP | cytosol | 2.7.2.1, 2.7.2.15 | cdf:CD630_11750 | -
rxn34298_c: Acetyl-Coa:Phosphate Acetyltransferase | Phosphate + Acetyl-CoA <-> CoA + Acetylphosphate | cytosol | 2.3.1.8 | cdc:CD196_2524 or rtg:NCTC13098_06494 or pdc:CDIF630_02124 | -
rxn06025_c: (5-L-Glutamyl)-Peptide:Taurine 5-Glutamyltransferase | Taurine + (5-L-Glutamyl)-peptide <-> 5-Glutamyl-taurine + Peptide | cytosol | 2.3.2.2 | cdf:CD630_15340 or hpaz:K756_11830 | -